One subsystem of agita_genomic (mishakula-group/Dechloromonas_agitata_GSM), a genome-scale metabolic model of an organism or community that the file does not name: 7 reactions and 7 genes.

reaction | equation | compartment | EC | gene rule | PMID
ATP phosphohydrolase | H2O-c0 + ATP-c0 → Phosphate-c0 + H+-c0 + ADP-c0 | cytosol | 7.1.2.2, 3.6.3.14 | (NZ_KI912532_1_1004629_1003229 and NZ_KI912532_1_1007083_1005554) or NZ_KI912532_1_1418424_1419413 or NZ_KI912532_1_297616_298392 or NZ_KI912532_1_2990090_2991106 or NZ_KI912532_1_694196_692751 | -
UTP phosphohydrolase | H2O-c0 + UTP-c0 → Phosphate-c0 + H+-c0 + UDP-c0 | cytosol | 3.6.1.15 | - | -
GTP phosphohydrolase | H2O-c0 + GTP-c0 → Phosphate-c0 + H+-c0 + GDP-c0 | cytosol | 3.6.1.15 | - | -
UTP:ammonia ligase (ADP-forming) | NH3-c0 + ATP-c0 + UTP-c0 → Phosphate-c0 + 2 H+-c0 + ADP-c0 + CTP-c0 | cytosol | 6.3.4.2 | NZ_KI912532_1_2790435_2788810 | -
CTP phosphohydrolase | H2O-c0 + CTP-c0 → Phosphate-c0 + H+-c0 + CDP-c0 | cytosol | 3.6.1.15 | - | -
UTP:L-glutamine amido-ligase (ADP-forming) | H2O-c0 + ATP-c0 + L-Glutamine-c0 + UTP-c0 → Phosphate-c0 + 2 H+-c0 + ADP-c0 + L-Glutamate-c0 + CTP-c0 | cytosol | 6.3.4.2 | NZ_KI912532_1_2790435_2788810 | -
ITP phosphohydrolase | H2O-c0 + ITP-c0 → Phosphate-c0 + H+-c0 + IDP-c0 | cytosol | 3.6.1.15 | - | -

Genes: NZ_KI912532_1_1004629_1003229, NZ_KI912532_1_1007083_1005554, NZ_KI912532_1_1418424_1419413, NZ_KI912532_1_297616_298392, NZ_KI912532_1_2990090_2991106, NZ_KI912532_1_694196_692751, NZ_KI912532_1_2790435_2788810

Subsystem: UTP and CTP dephosphorylation II